Organism: Bos taurus
Category: Metabolite Pathway / Metabolic
Propagated by homology from SMP0022709

Summary:
A triglyceride (TG, triacylglycerol, TAG, or triacylglyceride) is an ester derived from glycerol and three fatty acids. Triglycerides are the main constituents of body fat in humans and other animals, as well as vegetable fat. They are also present in the blood to enable the bidirectional transference of adipose fat and blood glucose from the liver, and are a major component of human skin oils. (Wikipedia) De novo biosynthesis of triglycerides is also known as the phosphatidic acid pathway, and it is mainly associated with the liver and adipose tissue. All membrane-localized enzymes are coloured dark green in the image. First, dihydroxyacetone phosphate (or glycerone phosphate) from glycolysis is used by the cytosolic enzyme glycerol-3-phosphate dehydrogenase [NAD(+)] to synthesize sn-glycerol 3-phosphate. Second, the mitochondrial outer membrane enzyme glycerol-3-phosphate acyltransferase esterifies an acyl-group to the sn-1 position of sn-glycerol 3-phosphate to form 1-acyl-sn-glycerol 3-phosphate (lysophosphatidic acid or LPA). The next three steps are localized to the endoplasmic reticulum membrane. The enzyme 1-acyl-sn-glycerol-3-phosphate acyltransferase converts LPA into phosphatidic acid (1,2-diacyl-sn-glycerol 3-phosphate) by esterifying an acyl-group to the sn-2 position of the glycerol backbone. Next, magnesium-dependent phosphatidate phosphatase catalyzes the conversion of phosphatidic acid into diacylglycerol. Last, the enzyme diacylglycerol O-acyltransferase synthesizes triacylglycerol from diacylglycerol and a fatty acyl-CoA.

Reactions among these elements:
1. Dihydroxyacetone phosphate + NADH => Glycerol 3-phosphate + NAD; catalyst: Glycerol-3-phosphate dehydrogenase [NAD(+)], cytoplasmic (GPD1)
2. Gondoyl-CoA + Glycerol 3-phosphate => Coenzyme A + LysoPA(20:1(11Z)/0:0); catalyst: Glycerol-3-phosphate acyltransferase (GNPAT)
3. LysoPA(20:1(11Z)/0:0) + cis-Vaccenoyl-CoA => Coenzyme A + PA(20:1(11Z)/18:1(11Z)); catalyst: 1-Acyl-sn-glycerol-3-phosphate acyltransferase
4. PA(20:1(11Z)/18:1(11Z)) + Water => DG(20:1(11Z)/18:1(11Z)/0:0) + Phosphate; catalyst: Phosphatidate phosphatase
5. DG(20:1(11Z)/18:1(11Z)/0:0) + Gondoyl-CoA => TG(20:1(11Z)/18:1(11Z)/20:1(11Z)) + Coenzyme A; catalyst: Diacylglycerol O-acyltransferase

Proteins:
Glycerol-3-phosphate dehydrogenase [NAD(+)], cytoplasmic (GPD1, Q5EA88)

Metabolites:
cis-Vaccenoyl-CoA; Coenzyme A; DG(20:1(11Z)/18:1(11Z)/0:0); Dihydroxyacetone phosphate; Glycerol 3-phosphate; Gondoyl-CoA; Hydrogen Ion; LysoPA(20:1(11Z)/0:0); NAD; NADH; PA(20:1(11Z)/18:1(11Z)); Phosphate; TG(20:1(11Z)/18:1(11Z)/20:1(11Z)); Water

References:
PMID 16305752, PMID 16276094, PMID 11860120, PMID 19393038, PMID 11827942, PMID 12077321

Pathway: De Novo Triacylglycerol Biosynthesis TG(20:1(11Z)/18:1(11Z)/20:1(11Z)) (SMP0155389)